TRANSPORT, EXTRACELLULAR in an organism or community that the file does not name (part 1 of 6)
Subsystem of reduced_model_S41 (LewisLabUCSD/iCHO3K), a genome-scale metabolic model of an organism or community that the file does not name. It holds 936 reactions and 207 genes.

1. Transport of 11-Deoxycortisol, Extracellular (11DOCRTSLte)
   atp c10h12n5o13p3 [cytosol] + h2o [cytosol] + 11-deoxycortisol [cytosol] => H+ [cytosol] + phosphate [cytosol] + adp c10h12n5o10p2 [cytosol] + 11-deoxycortisol [extracellular space]
   Genes: Abcb1

2. Transport of 11-Deoxycorticosterone, Extracellular (11DOCRTSTRNte)
   atp c10h12n5o13p3 [cytosol] + h2o [cytosol] + 11-deoxycorticosterone [cytosol] => H+ [cytosol] + phosphate [cytosol] + adp c10h12n5o10p2 [cytosol] + 11-deoxycorticosterone [extracellular space]
   Genes: Abcb1

3. Transport of 12-Hydroperoxyeicosa-5, 8, 10, 14-Tetraenoate, by FATP (12HPETATP)
   atp c10h12n5o13p3 [cytosol] + h2o [cytosol] + 12(S)-HPETE [cytosol] => H+ [cytosol] + phosphate [cytosol] + adp c10h12n5o10p2 [cytosol] + 12(S)-HPETE [extracellular space]
   Genes: Slc27a1 or Slc27a4

4. Transport of 17Alpha-Hydroxypregnenolone, Extracellular (17AHPRGNLONEte)
   atp c10h12n5o13p3 [cytosol] + h2o [cytosol] + 17alpha-hydroxypregnenolone [cytosol] => H+ [cytosol] + phosphate [cytosol] + adp c10h12n5o10p2 [cytosol] + 17alpha-hydroxypregnenolone [extracellular space]
   Genes: Abcb1

5. Transport of 17Alpha-Hydroxyprogesterone, Extracellular (17AHPRGSTRNte)
   atp c10h12n5o13p3 [cytosol] + h2o [cytosol] + 17alpha-hydroxyprogesterone [cytosol] => H+ [cytosol] + phosphate [cytosol] + adp c10h12n5o10p2 [cytosol] + 17alpha-hydroxyprogesterone [extracellular space]
   Genes: Abcb1

6. Transport As Vitamin D (1A25DHVITD3te)
   1-alpha,25-dihydroxyvitamin d3 [extracellular space] => 1-alpha,25-dihydroxyvitamin d3 [cytosol]
   Genes: Scarb1 or Cd36 or Npc1l1

7. N1-Methylnicotinamide transport (1MNCAMti)
   atp c10h12n5o13p3 [cytosol] + h2o [cytosol] + 1 methylnicotinamide c7h9n2o [cytosol] => H+ [cytosol] + phosphate [cytosol] + adp c10h12n5o10p2 [cytosol] + 1 methylnicotinamide c7h9n2o [extracellular space]
   Genes: Abcb1

8. 2-Hydroxyphenylacetate Proton Symport, Cytosol (2HYOXPLCte)
   H+ [cytosol] + 2-hydroxyphenylacetate [cytosol] <=> H+ [extracellular space] + 2-hydroxyphenylacetate [extracellular space]
   Genes: Slc16a7 or Slc16a1 or Slc16a3 or Slc16a8 or Slc16a14

9. 3,4-Dihydroxyphenylethyleneglycol transport (diffusion) (34DHOXPEGt)
   3,4-dihydroxyphenylethyleneglycol [cytosol] <=> 3,4-dihydroxyphenylethyleneglycol [extracellular space]

10. Transport of 3, 4-Dihydroxyphenylethanol via Passive Diffusion (34DHPEt)
   3,4-dihydroxyphenylethanol [extracellular space] <=> 3,4-dihydroxyphenylethanol [cytosol]

11. 3MLDA extracellular transport via diffusion (3MLDAt)
   3-methylimidazoleacetic acid [cytosol] <=> 3-methylimidazoleacetic acid [extracellular space]

12. exit of hydroxy-proline across the basolateral surface of enterocytes (4HPROLTASCT1)
   trans 4 hydroxy l proline c5h9no3 [cytosol] + sodium [extracellular space] <=> sodium [cytosol] + trans 4 hydroxy l proline c5h9no3 [extracellular space]
   Genes: Slc1a4

13. 4-methylpentanal transport (4MPTNLte)
   4-methylpentanal [cytosol] <=> 4-methylpentanal [extracellular space]

14. xenobiotic transport (4MTOLBUTAMIDEte)
   4mtolbutamide c [extracellular space] <=> 4mtolbutamide c [cytosol]

15. Transport of 7-Ketolithocholate, Active Transport (7KILTCHOLATP)
   atp c10h12n5o13p3 [cytosol] + h2o [cytosol] + 7-ketolithocholate [cytosol] => H+ [cytosol] + phosphate [cytosol] + adp c10h12n5o10p2 [cytosol] + 7-ketolithocholate [extracellular space]
   Genes: Abcb11 or Abcc3 or Abcc2

16. 4-aminobutyrate reversible transport in via proton symport (ABUTt2r)
   H+ [extracellular space] + 4-aminobutanoate [extracellular space] <=> H+ [cytosol] + 4-aminobutanoate [cytosol]
   Genes: LOC100765800 or LOC100766093

17. acetyl-coa transport (ACCOAgt)
   acetyl-coa [cytosol] <=> acetyl-coa [Golgi apparatus]
   Genes: Slc33a1

18. acetone transport via proton symport (ACETONEt2)
   H+ [extracellular space] + Acetone [extracellular space] <=> H+ [cytosol] + Acetone [cytosol]
   Genes: Slc16a1 or Slc16a3 or Slc16a7

19. adenine reversible transport, cytosol (ADEt)
   adenine [extracellular space] <=> adenine [cytosol]
   Genes: Slc29a2 or LOC100754792

20. adenosine facilated transport in cytosol (ADNt)
   adenosine [extracellular space] <=> adenosine [cytosol]
   Genes: Slc29a2 or LOC100754792

21. 1-Alkyl 2-Acylglycerol 3-Phosphocholine Transport (AK2LGCHOLABCt)
   atp c10h12n5o13p3 [cytosol] + h2o [cytosol] + 1-alkyl 2-lysoglycerol 3-phosphocholine [cytosol] => H+ [cytosol] + phosphate [cytosol] + adp c10h12n5o10p2 [cytosol] + 1-alkyl 2-lysoglycerol 3-phosphocholine [extracellular space]
   Genes: Abcb4 or Abca1 or Atp8b1 or Atp8b2 or Atp10a

22. aldosterone transport (ALDSTRNte)
   aldstrn c [cytosol] <=> aldstrn c [extracellular space]
   Genes: Abcb1

23. Transport of 5Alpha-Androstane-3, 17-Dione, Extracellular (ANDRSTANDRte)
   atp c10h12n5o13p3 [cytosol] + h2o [cytosol] + 5alpha-androstane-3,17-dione [cytosol] => H+ [cytosol] + phosphate [cytosol] + adp c10h12n5o10p2 [cytosol] + 5alpha-androstane-3,17-dione [extracellular space]
   Genes: Abcb1

24. Transport of Androst-4-Ene-3, 17-Dione, Extracellular (ANDRSTNDNte)
   atp c10h12n5o13p3 [cytosol] + h2o [cytosol] + androst-4-ene-3,17-dione [cytosol] => H+ [cytosol] + phosphate [cytosol] + adp c10h12n5o10p2 [cytosol] + androst-4-ene-3,17-dione [extracellular space]
   Genes: Abcb1

25. Transport of anthranilate (ANTHte)
   anthranilate [extracellular space] <=> anthranilate [cytosol]

26. Aquacob(III)alamin uptake (AQCOBALt)
   aquacob(iii)alamin [extracellular space] => aquacob(iii)alamin [cytosol]
   Genes: Mtrr

27. L-arabinoase extracellular transport (ARAB_Lt)
   l-arabinose [extracellular space] <=> l-arabinose [cytosol]
   Genes: Slc2a1

28. fatty acid transport via diffusion (ARACHt)
   arachidic acid [extracellular space] <=> arachidic acid [cytosol]
   Genes: Slc27a1 or Slc27a4 or Cd36

29. L-ascorbate transport via proton symport (ASCBt4)
   l-ascorbate [extracellular space] + sodium [extracellular space] <=> l-ascorbate [cytosol] + sodium [cytosol]
   Genes: Slc23a2 or Slc23a1

30. B-alanine secretion via secretory vesicle (ATP driven) (BALAVECSEC)
   atp c10h12n5o13p3 [cytosol] + h2o [cytosol] + 3 beta-alanine [cytosol] => H+ [cytosol] + phosphate [cytosol] + adp c10h12n5o10p2 [cytosol] + 3 beta-alanine [extracellular space]
   Genes: Slc32a1

31. BiGGEx09
   hyaluronan [extracellular space] => hyaluronan [cytosol]

32. Biotin reversible transport via proton symport (BTNt2)
   H+ [extracellular space] + biotin [extracellular space] <=> H+ [cytosol] + biotin [cytosol]
   Genes: Slc16a1

33. Biotin transport via sodium symport (BTNt3i)
   atp c10h12n5o13p3 [cytosol] + h2o [cytosol] + 2 sodium [extracellular space] + biotin [extracellular space] => H+ [cytosol] + phosphate [cytosol] + adp c10h12n5o10p2 [cytosol] + 2 sodium [cytosol] + biotin [cytosol]
   Genes: Slc5a6

34. beta-Tocopherol (Vit. E) transport (BVITEt)
   beta-tocopherol [extracellular space] => beta-tocopherol [cytosol]
   Genes: Abca1 or Scarb1 or Ldlr

35. Transport of 5Alpha-Pregnane-3, 20-Dione, Extracellular (C03681te)
   atp c10h12n5o13p3 [cytosol] + h2o [cytosol] + 5alpha-pregnane-3,20-dione [cytosol] => H+ [cytosol] + phosphate [cytosol] + adp c10h12n5o10p2 [cytosol] + 5alpha-pregnane-3,20-dione [extracellular space]
   Genes: Abcb1

36. Transport of 2-Methoxyestrone, Extracellular (C05299te)
   atp c10h12n5o13p3 [cytosol] + h2o [cytosol] + 2-methoxyestrone [cytosol] => H+ [cytosol] + phosphate [cytosol] + adp c10h12n5o10p2 [cytosol] + 2-methoxyestrone [extracellular space]
   Genes: Abcb1

37. Transport of 2-Hydroxyestradiol-17Beta, Extracellular (C05301te)
   atp c10h12n5o13p3 [cytosol] + h2o [cytosol] + 2-hydroxyestradiol-17beta [cytosol] => H+ [cytosol] + phosphate [cytosol] + adp c10h12n5o10p2 [cytosol] + 2-hydroxyestradiol-17beta [extracellular space]
   Genes: Abcb1

38. Transport of 2-Methoxyestradiol-17Beta, Extracellular (C05302te)
   atp c10h12n5o13p3 [cytosol] + h2o [cytosol] + 2-methoxyestradiol-17beta [cytosol] => H+ [cytosol] + phosphate [cytosol] + adp c10h12n5o10p2 [cytosol] + 2-methoxyestradiol-17beta [extracellular space]
   Genes: Abcb1

39. cAMP transport (ATP-dependent) (CAMPt)
   atp c10h12n5o13p3 [cytosol] + h2o [cytosol] + camp c10h11n5o6p [cytosol] => H+ [cytosol] + phosphate [cytosol] + adp c10h12n5o10p2 [cytosol] + camp c10h11n5o6p [extracellular space]
   Genes: Abcc4 or Abcc5

40. Transport of 17Alpha-Hydroxypregnenolone Sulfate, Extracellular (CE1352te)
   atp c10h12n5o13p3 [cytosol] + h2o [cytosol] + 17alpha-hydroxypregnenolone sulfate [cytosol] => H+ [cytosol] + phosphate [cytosol] + adp c10h12n5o10p2 [cytosol] + 17alpha-hydroxypregnenolone sulfate [extracellular space]
   Genes: Abcb1

41. Transport (ATP-Dependent) into Extracellular Space (CE1447te)
   atp c10h12n5o13p3 [cytosol] + h2o [cytosol] + 11-Dehydro-thromboxane B2 [cytosol] => H+ [cytosol] + phosphate [cytosol] + adp c10h12n5o10p2 [cytosol] + 11-Dehydro-thromboxane B2 [extracellular space]
   Genes: Abcc4 or Abcc1

42. Transport of 5Alpha-Androstane-3Alpha, 17Beta-Diol, Extracellular (CE2209te)
   atp c10h12n5o13p3 [cytosol] + h2o [cytosol] + 5alpha-androstane-3alpha,17beta-diol [cytosol] => H+ [cytosol] + phosphate [cytosol] + adp c10h12n5o10p2 [cytosol] + 5alpha-androstane-3alpha,17beta-diol [extracellular space]
   Genes: Abcb1

43. Transport of Allopregnanolone, Extracellular (CE2211te)
   atp c10h12n5o13p3 [cytosol] + h2o [cytosol] + allopregnanolone [cytosol] => H+ [cytosol] + phosphate [cytosol] + adp c10h12n5o10p2 [cytosol] + allopregnanolone [extracellular space]
   Genes: Abcb1

44. Transport of 11-Cis-Eicosenoate, Active (CE2510ABCt)
   atp c10h12n5o13p3 [cytosol] + h2o [cytosol] + 11-cis-eicosenoate [extracellular space] => H+ [cytosol] + phosphate [cytosol] + adp c10h12n5o10p2 [cytosol] + 11-cis-eicosenoate [cytosol]
   Genes: Slc27a1 or Slc27a2 or Slc27a3 or Slc27a4 or Slc27a5 or Slc27a6

45. HMR 0292 (HMR_0292)
   11-cis-eicosenoate [extracellular space] <=> 11-cis-eicosenoate [cytosol]
   Genes: Slc27a6 or Fabp3 or Slc27a1 or Cd36 or Slc27a3 or LOC100754451 or Fabp1 or Fabp7 or Fabp5 or Slc27a4 or Fabp6 or Fabp4 or Fabp12 or Fabp9

46. Transport by Ent1/Ent2 into Extracellular Space (CE2705t)
   7,8-dihydrobiopterin [extracellular space] <=> 7,8-dihydrobiopterin [cytosol]
   Genes: Slc29a2 or LOC100754792

47. Transport of 5-S-Glutathionyl-Dopamine (CE5025t)
   atp c10h12n5o13p3 [cytosol] + h2o [cytosol] + 5-s-glutathionyl-dopamine [cytosol] => H+ [cytosol] + phosphate [cytosol] + adp c10h12n5o10p2 [cytosol] + 5-s-glutathionyl-dopamine [extracellular space]
   Genes: Ralbp1 or Abcc1

48. Transport of 5-S-Glutathionyl-L-Dopa (CE5026t)
   atp c10h12n5o13p3 [cytosol] + h2o [cytosol] + 5-s-glutathionyl-l-dopa [cytosol] => H+ [cytosol] + phosphate [cytosol] + adp c10h12n5o10p2 [cytosol] + 5-s-glutathionyl-l-dopa [extracellular space]
   Genes: Ralbp1 or Abcc1

49. Transport of 21-Hydroxyallopregnanolone, Extracellular (CE5072te)
   atp c10h12n5o13p3 [cytosol] + h2o [cytosol] + 21-hydroxyallopregnanolone [cytosol] => H+ [cytosol] + phosphate [cytosol] + adp c10h12n5o10p2 [cytosol] + 21-hydroxyallopregnanolone [extracellular space]
   Genes: Abcb1

50. Transport (ATP-Dependent) into Extracellular Space (CE7085te)
   atp c10h12n5o13p3 [cytosol] + h2o [cytosol] + 5-hepe; 5-hydroxyeicosapentaenoate [cytosol] => H+ [cytosol] + phosphate [cytosol] + adp c10h12n5o10p2 [cytosol] + (+-)-5-hydroxy-6e,8z,11z,14z,17z-eicosapentaenoic acid [extracellular space]
   Genes: Abcc4 or Abcc1

51. Transport (ATP-Dependent) into Extracellular Space (CE7090te)
   atp c10h12n5o13p3 [cytosol] + h2o [cytosol] + 18r-hepe [cytosol] => H+ [cytosol] + phosphate [cytosol] + adp c10h12n5o10p2 [cytosol] + 18r-hydroxy-5z,8z,11z,14z,16e-eicosapentaenoic acid [extracellular space]
   Genes: Abcc4 or Abcc1

52. Transport (ATP-Dependent) into Extracellular Space (CE7096te)
   atp c10h12n5o13p3 [cytosol] + h2o [cytosol] + 5,15-dihete [cytosol] => H+ [cytosol] + phosphate [cytosol] + adp c10h12n5o10p2 [cytosol] + 5,15-dihete [extracellular space]
   Genes: Abcc4 or Abcc1

53. cGMP transport (ATP-dependent) (CGMPt)
   atp c10h12n5o13p3 [cytosol] + h2o [cytosol] + 3',5'-cyclic gmp [cytosol] => H+ [cytosol] + phosphate [cytosol] + adp c10h12n5o10p2 [cytosol] + 3',5'-cyclic gmp [extracellular space]
   Genes: Abcc4 or Abcc5

54. hydrolysis of cholesterol ester by cholesterol esterase (CHOLESTle), EC 3.1.1.13
   h2o + cholesterol ester => H+ + chsterol c + rtotal c  (extracellular space)
   Genes: Lipa

55. Choline uniport (CHOLtu)
   H+ [cytosol] + choline c5h14no [extracellular space] <=> H+ [extracellular space] + choline c5h14no [cytosol]
   Genes: Slc22a2 or Slc44a2

56. citrate transport via sodium symport (CITt4_2)
   2 sodium [extracellular space] + citrate [extracellular space] <=> citrate [cytosol] + 2 sodium [cytosol]
   Genes: Slc13a2

57. CO2 transporter via diffusion (CO2t)
   co2 [extracellular space] <=> co2 [cytosol]
   Genes: Aqp1

58. CO transporter via diffusion (COt)
   carbon monoxide [cytosol] <=> carbon monoxide [extracellular space]

59. xenobiotic transport (COUMARINte)
   coumarin; 2h-1-benzopyran-2-one [extracellular space] <=> coumarin; 2h-1-benzopyran-2-one [cytosol]
   Genes: Slco3a1

60. cytosine transport via facilated diffusion (CSNt)
   cytosine [extracellular space] <=> cytosine [cytosol]
   Genes: Slc29a2

61. chondroitin sulfate A transport, golgi to extracellular (CSPG_At)
   chondroitin sulfate a (galnac4s-glca) proteoglycan [Golgi apparatus] => chondroitin sulfate a (galnac4s-glca) proteoglycan [extracellular space]

62. chondroitin sulfate B transport, golgi to extracellular (CSPG_Bt)
   chondroitin sulfate b / dermatan sulfate (idoa2s-galnac4s) proteoglycan [Golgi apparatus] => chondroitin sulfate b / dermatan sulfate (idoa2s-galnac4s) proteoglycan [extracellular space]

63. chondroitin sulfate C transport, golgi to extracellular (CSPG_Ct)
   chondroitin sulfate c (galnac6s-glca) proteoglycan [Golgi apparatus] => chondroitin sulfate c (galnac6s-glca) proteoglycan [extracellular space]

64. chondroitin sulfate D transport, golgi to extracellular (CSPG_Dt)
   chondroitin sulfate d (glcnac6s-glca2s) proteoglycan [Golgi apparatus] => chondroitin sulfate d (glcnac6s-glca2s) proteoglycan [extracellular space]

65. chondroitin sulfate E transport, golgi to extracellular (CSPG_Et)
   chondroitin sulfate e (galnac4,6dis-glca) proteoglycan [Golgi apparatus] => chondroitin sulfate e (galnac4,6dis-glca) proteoglycan [extracellular space]

66. Cyanide transport via diffusion (extracellular to cytosol) (CYANt)
   hydrogen cyanide [extracellular space] <=> hydrogen cyanide [cytosol]

67. L-cystine/L-glutamate exchanger (CYSTGLUex)
   l-glutamate(1-) [cytosol] + l-cystine [extracellular space] <=> l-cystine [cytosol] + l-glutamate(1-) [extracellular space]
   Genes: Slc7a11 and Slc3a2

68. cytidine facilated transport in cytosol (CYTDt)
   cytidine [extracellular space] <=> cytidine [cytosol]
   Genes: Slc29a2 or LOC100754792

69. deoxyadenosine transport via diffusion (DADNt4)
   deoxyadenosine [extracellular space] <=> deoxyadenosine [cytosol]
   Genes: Slc29a2

70. deoxycytidine transport via diffusion (DCYTt)
   deoxycytidine [extracellular space] <=> deoxycytidine [cytosol]
   Genes: Slc29a2

71. deoyguanosine transport via diffusion (DGSNt)
   deoxyguanosine [extracellular space] <=> deoxyguanosine [cytosol]
   Genes: Slc29a2

72. dehydroascorbate transport (uniport) (DHAAt1r)
   dehydroascorbate [extracellular space] <=> dehydroascorbate [cytosol]
   Genes: LOC100770570 or Slc2a1

73. Extracellular Transport of Digalactosylceramidesulfate, Active Transport (DIGALSGALSIDEATPte)
   atp c10h12n5o13p3 [cytosol] + h2o [cytosol] + digalactosylceramidesulfate [cytosol] => H+ [cytosol] + phosphate [cytosol] + adp c10h12n5o10p2 [cytosol] + digalactosylceramidesulfate [extracellular space]
   Genes: Abcb1 or Abcc1

74. deoxyinosine transport via diffusion (DINt)
   deoxyinosine [extracellular space] <=> deoxyinosine [cytosol]
   Genes: Slc29a2

75. D-lactate transport via proton symport (D_LACt2)
   H+ [extracellular space] + (r)-lactate [extracellular space] <=> H+ [cytosol] + (r)-lactate [cytosol]
   Genes: Slc16a7 or Slc16a8 or Slc16a1 or Slc16a3

76. 2,6 dimethylheptanoyl carnitine transport (DMHPTCRNte)
   2,6 dimethylheptanoyl carnitine [cytosol] <=> 2,6 dimethylheptanoyl carnitine [extracellular space]

77. fatty acid transport via diffusion (DOCO13ACtr)
   13z)-13-docosenoic acid [extracellular space] <=> 13z)-13-docosenoic acid [cytosol]
   Genes: Slc27a1 or Slc27a2 or Slc27a3 or Slc27a4 or Slc27a5 or Slc27a6

78. Dopamine 3-O-Glucuronide Transport (DOPA3GLCURt)
   atp c10h12n5o13p3 [cytosol] + h2o [cytosol] + dopamine-3-o-glucuronide [cytosol] => H+ [cytosol] + phosphate [cytosol] + adp c10h12n5o10p2 [cytosol] + dopamine-3-o-glucuronide [extracellular space]
   Genes: Abcc1 or Abcc10

79. Dopamine 4-O-Glucuronide Transport (DOPA4GLCURt)
   atp c10h12n5o13p3 [cytosol] + h2o [cytosol] + dopamine-4-o-glucuronide [cytosol] => H+ [cytosol] + phosphate [cytosol] + adp c10h12n5o10p2 [cytosol] + dopamine-4-o-glucuronide [extracellular space]
   Genes: Abcc1 or Abcc10

80. deoxyuridine transport via diffusion (DURIt)
   deoxyuridine [extracellular space] <=> deoxyuridine [cytosol]
   Genes: Slc29a2

81. Transport of 16Alpha-Hydroxydehydroepiandrosterone, Extracellular (EANDRSTRNte)
   atp c10h12n5o13p3 [cytosol] + h2o [cytosol] + 16alpha-hydroxydehydroepiandrosterone [cytosol] => H+ [cytosol] + phosphate [cytosol] + adp c10h12n5o10p2 [cytosol] + 16alpha-hydroxydehydroepiandrosterone [extracellular space]
   Genes: Abcb1

82. xenobiotic transport (EBASTINEOHte)
   hydroxylated ebastine [extracellular space] <=> hydroxylated ebastine [cytosol]
   Genes: Abcb1

83. xenobiotic transport (EBASTINEte)
   ebastine c [extracellular space] <=> ebastine c [cytosol]
   Genes: Abcb1

84. EDRxns036
   (5z,9e,14z)-(8xi,11r,12s)-11,12-epoxy-8-hydroxyicosa-5,9,14-trienoate [cytosol] <=> (5z,9e,14z)-(8xi,11r,12s)-11,12-epoxy-8-hydroxyicosa-5,9,14-trienoate [extracellular space]
   Genes: Slc27a1

85. ethanol reversible transport (ETOHt)
   ethanol [extracellular space] <=> ethanol [cytosol]

86. fatty acid electroneutral transport (FATP2t)
   sodium [cytosol] + octadecenoate (n-c18:1) [cytosol] <=> sodium [extracellular space] + octadecenoate (n-c18:1) [extracellular space]
   Genes: Slc27a3 or Slc27a4 or Slc27a1 or Slc27a2 or Slc27a5 or Slc27a6

87. fatty acid electroneutral transport (FATP3t)
   sodium [cytosol] + octadecanoate (n-c18:0) [cytosol] <=> sodium [extracellular space] + octadecanoate (n-c18:0) [extracellular space]
   Genes: Slc27a3 or Slc27a4 or Slc27a1 or Slc27a2 or Slc27a5 or Slc27a6

88. fatty acid electroneutral transport (FATP6t)
   sodium [cytosol] + adrenic acid [cytosol] <=> sodium [extracellular space] + adrenic acid [extracellular space]
   Genes: Slc27a3 or Slc27a4 or Slc27a1 or Slc27a2 or Slc27a5 or Slc27a6

89. fatty acid electroneutral transport (FATP7t)
   sodium [cytosol] + cervonic acid, c22:6 n-3 [cytosol] <=> sodium [extracellular space] + cervonic acid, c22:6 n-3 [extracellular space]
   Genes: Slc27a3 or Slc27a4 or Slc27a1 or Slc27a2 or Slc27a5 or Slc27a6

90. fatty acid electroneutral transport (FATP8t)
   sodium [cytosol] + lignoceric acid [cytosol] <=> sodium [extracellular space] + lignoceric acid [extracellular space]
   Genes: Slc27a3 or Slc27a4 or Slc27a1 or Slc27a2 or Slc27a5 or Slc27a6

91. Lignocerate Transport by FATP (LGNCFATPtc)
   atp c10h12n5o13p3 [cytosol] + CoA [cytosol] + lignoceric acid [extracellular space] => amp c10h12n5o7p [cytosol] + diphosphate [cytosol] + Lignoceroyl coenzyme A [cytosol]
   Genes: Slc27a1 or Slc27a2

92. uptake of food iron by DMT1 transporter (FE2DMT1)
   H+ [extracellular space] + iron (fe2+) [extracellular space] => H+ [cytosol] + iron (fe2+) [cytosol]
   Genes: Slc11a2

93. transport of ferrous iron into blood (FE3MTP1)
   iron (fe3+) [cytosol] => iron (fe3+) [extracellular space]
   Genes: Slc40a1

94. FMNALKPle
   h2o + fmn c17h19n4o9p => phosphate + riboflavin c17h20n4o6  (extracellular space)
   Genes: Acp1 or LOC100751774

95. blood group intracellular transport (FUCFUCFUCGALACGLC13GALACGLCGAL14ACGLCGALGLUSIDEte)
   (gal)4 (glc)1 (glcnac)3 (lfuc)3 (cer)1 (13 - 14) [extracellular space] <=> (gal)4 (glc)1 (glcnac)3 (lfuc)3 (cer)1 (13 - 14) [cytosol]

96. galacglcgalgbside hs transport (GALACGLCGALGBSIDEte)
   gal-glcnac-gal globoside [cytosol] <=> gal-glcnac-gal globoside [extracellular space]

97. blood group intracellular transport (GALFUCGALACGLCGAL14ACGLCGALGLUSIDEte)
   (gal)4 (glc)1 (glcnac)2 (lfuc)1 (cer)1 (14) [extracellular space] <=> (gal)4 (glc)1 (glcnac)2 (lfuc)1 (cer)1 (14) [cytosol]

98. galactose transport (uniport) (GALt1r)
   d-galactose [extracellular space] <=> d-galactose [cytosol]
   Genes: Slc2a1 or Slc2a2 or LOC100770570 or Slc2a8 or Slc2a10

99. Transport of Galactitol (GALTt)
   galactitol [cytosol] <=> galactitol [extracellular space]

100. glucosamine transport (uniport) (GAMt1r)
   d-glucosamine [extracellular space] <=> d-glucosamine [cytosol]
   Genes: Slc2a1 or Slc2a2 or Slc2a4

101. glucose transport (uniport), cytosolic (GLCt1r)
   d-glucose [extracellular space] => d-glucose [cytosol]
   Genes: Slc2a1 or Slc2a2 or LOC100770570 or Slc2a4 or Slc2a6 or LOC100773299 or Slc2a8 or Slc2a9 or Slc2a10 or Slc2a12

102. glucose transport in via proton symport, cytosolic (GLCt2r)
   H+ [extracellular space] + d-glucose [extracellular space] <=> H+ [cytosol] + d-glucose [cytosol]
   Genes: LOC100750542

103. Betaine transport (sodium symport) (1:1) (GLYBt4_2_r)
   sodium [extracellular space] + glycine betaine [extracellular space] <=> glycine betaine [cytosol] + sodium [cytosol]
   Genes: LOC100755796

104. L-glycerate export (GLYC_St)
   (s)-glycerate [cytosol] => (s)-glycerate [extracellular space]

105. guanosine facilated transport in cytosol (GSNt)
   guanosine [extracellular space] <=> guanosine [cytosol]
   Genes: Slc29a2 or LOC100754792

106. Guanine transport (GUAt)
   guanine [extracellular space] <=> guanine [cytosol]
   Genes: Slc29a2 or LOC100754792

107. H2O transport via diffusion (H2Ot)
   h2o [extracellular space] <=> h2o [cytosol]
   Genes: LOC100752599 or Aqp4 or Aqp10 or Aqp11 or Aqp9 or Aqp1 or Aqp7 or Aqp3 or Aqp8 or Aqp5 or Aqp2 or Aqp6 or Mip

108. xenobiotic transport (HCOUMARINte)
   umbelliferone; 7-hydroxy-2h-1-benzopyran-2-one [extracellular space] <=> umbelliferone; 7-hydroxy-2h-1-benzopyran-2-one [cytosol]

109. HMR 0261 (HMR_0261)
   atp c10h12n5o13p3 [cytosol] + h2o [cytosol] + vaccenic acid [cytosol] => H+ [cytosol] + phosphate [cytosol] + adp c10h12n5o10p2 [cytosol] + vaccenic acid [extracellular space]
   Genes: Abca1

110. HMR 0317 (HMR_0317)
   atp c10h12n5o13p3 [cytosol] + h2o [cytosol] + behenate, docosanoate [cytosol] => H+ [cytosol] + phosphate [cytosol] + adp c10h12n5o10p2 [cytosol] + behenate, docosanoate [extracellular space]
   Genes: Abca1

111. HMR 0415 (HMR_0415)
   atp c10h12n5o13p3 [cytosol] + h2o [cytosol] + adrenic acid [cytosol] => H+ [cytosol] + phosphate [cytosol] + adp c10h12n5o10p2 [cytosol] + adrenic acid [extracellular space]
   Genes: Abca1

112. HMR 0770 (HMR_0770)
   d-glucosyl-n-acylsphingosine [cytosol] <=> d-glucosyl-n-acylsphingosine [extracellular space]
   Genes: Gltp

113. HMR 9191 (HMR_9191)
   d-serine [extracellular space] => d-serine [cytosol]
   Genes: Slc7a10 or Slc3a2

114. D-Serine/Glycine reversible exchange (SERDGLYexR)
   glycine [cytosol] + d-serine [extracellular space] <=> d-serine [cytosol] + glycine [extracellular space]
   Genes: Slc3a2 and Slc7a10

115. glycine transport via sodium symport (GLYt4)
   glycine [extracellular space] + sodium [extracellular space] => glycine [cytosol] + sodium [cytosol]
   Genes: Slc38a1 or Slc38a2 or Slc38a4

116. Amino Acid-Polyamine-Organocation (APC) TCDB:2.A.3.8.1 (r1544)
   l-glutamine [cytosol] + glycine [extracellular space] <=> glycine [cytosol] + l-glutamine [extracellular space]
   Genes: Slc7a5

117. L-alanine/L-glutamine Na-dependent exchange (Gln-L in) (GLNALANaEx)
   l-alanine [cytosol] + sodium [extracellular space] + l-glutamine [extracellular space] => l-glutamine [cytosol] + sodium [cytosol] + l-alanine [extracellular space]
   Genes: Slc1a5

118. L-alanine/L-asparagine Na-dependent exchange (Ala-L in) (ALAASNNaEx)
   l-asparagine [cytosol] + sodium [extracellular space] + l-alanine [extracellular space] => l-alanine [cytosol] + sodium [cytosol] + l-asparagine [extracellular space]
   Genes: Slc1a5

119. L-alanine/L-asparagine Na-dependent exchange (Asn-L in) (ASNALANaEx)
   l-alanine [cytosol] + sodium [extracellular space] + l-asparagine [extracellular space] => l-asparagine [cytosol] + sodium [cytosol] + l-alanine [extracellular space]
   Genes: Slc1a5

120. L-alanine/L-cysteine Na-dependent exchange (Ala-L in) (ALACYSNaEx)
   l-cysteine [cytosol] + sodium [extracellular space] + l-alanine [extracellular space] => l-alanine [cytosol] + l-cysteine [extracellular space] + sodium [cytosol]
   Genes: Slc1a4 or Slc1a5

121. L-alanine/L-cysteine Na-dependent exchange (Cys-L in) (CYSALANaEx)
   l-alanine [cytosol] + l-cysteine [extracellular space] + sodium [extracellular space] => l-cysteine [cytosol] + sodium [cytosol] + l-alanine [extracellular space]
   Genes: Slc1a5

122. L-alanine/L-glutamine Na-dependent exchange (Ala-L in) (ALAGLNNaEx)
   l-glutamine [cytosol] + sodium [extracellular space] + l-alanine [extracellular space] => l-alanine [cytosol] + sodium [cytosol] + l-glutamine [extracellular space]
   Genes: Slc1a5

123. L-alanine/L-serine Na-dependent exchange (Ser-L in) (SERALANaEx)
   l-alanine [cytosol] + sodium [extracellular space] + l-serine [extracellular space] => l-serine [cytosol] + sodium [cytosol] + l-alanine [extracellular space]
   Genes: Slc1a5

124. L-alanine/L-serine Na-dependent exchange (Ala-L in) (ALASERNaEx)
   l-serine [cytosol] + sodium [extracellular space] + l-alanine [extracellular space] => l-alanine [cytosol] + sodium [cytosol] + l-serine [extracellular space]
   Genes: Slc1a5

125. L-alanine/L-threonine Na-dependent exchange (Thr-L in) (THRALANaEx)
   l-alanine [cytosol] + sodium [extracellular space] + l-threonine [extracellular space] => l-threonine [cytosol] + sodium [cytosol] + l-alanine [extracellular space]
   Genes: Slc1a5

126. Alanine-Sodium symporter (ALAt4)
   sodium [extracellular space] + l-alanine [extracellular space] => l-alanine [cytosol] + sodium [cytosol]
   Genes: Slc38a1 or Slc38a2 or Slc38a4

127. Amino Acid-Polyamine-Organocation (APC) TCDB:2.A.3.8.1 (r1561)
   l-tryptophan [cytosol] + l-alanine [extracellular space] <=> l-alanine [cytosol] + l-tryptophan [extracellular space]
   Genes: Slc7a5

128. Amino Acid-Polyamine-Organocation (APC) TCDB:2.A.3.8.1 (r1563)
   l-tyrosine [cytosol] + l-alanine [extracellular space] <=> l-alanine [cytosol] + l-tyrosine [extracellular space]
   Genes: Slc7a5

129. Amino Acid-Polyamine-Organocation (APC) TCDB:2.A.3.8.1 (r1565)
   l-leucine [cytosol] + l-alanine [extracellular space] <=> l-alanine [cytosol] + l-leucine [extracellular space]
   Genes: Slc7a5

130. Amino Acid-Polyamine-Organocation (APC) TCDB:2.A.3.8.1 (r1566)
   l-proline [cytosol] + l-alanine [extracellular space] <=> l-alanine [cytosol] + l-proline [extracellular space]
   Genes: Slc7a5

131. Amino Acid-Polyamine-Organocation (APC) TCDB:2.A.3.8.1 (r1567)
   l-asparagine [cytosol] + l-alanine [extracellular space] <=> l-alanine [cytosol] + l-asparagine [extracellular space]
   Genes: Slc7a5

132. Amino Acid-Polyamine-Organocation (APC) TCDB:2.A.3.8.1 (r1570)
   l-homoserine [cytosol] + l-alanine [extracellular space] <=> l-alanine [cytosol] + l-homoserine [extracellular space]
   Genes: Slc7a5

133. Amino Acid-Polyamine-Organocation (APC) TCDB:2.A.3.8.1 (r1571)
   l-isoleucine [cytosol] + l-alanine [extracellular space] <=> l-alanine [cytosol] + l-isoleucine [extracellular space]
   Genes: Slc7a5

134. Y+LAT2 Utilized transport (r1733)
   l-alanine [cytosol] + sodium [extracellular space] + l-methionine [extracellular space] => l-methionine [cytosol] + sodium [cytosol] + l-alanine [extracellular space]
   Genes: Slc7a6 and Slc3a2

135. L-alanine/L-threonine Na-dependent exchange (Ala-L in) (ALATHRNaEx)
   l-threonine [cytosol] + sodium [extracellular space] + l-alanine [extracellular space] => l-alanine [cytosol] + sodium [cytosol] + l-threonine [extracellular space]
   Genes: Slc1a5

136. Y+LAT2 Utilized transport (r1748)
   l-alanine [cytosol] + sodium [extracellular space] + l-tryptophan [extracellular space] => l-tryptophan [cytosol] + sodium [cytosol] + l-alanine [extracellular space]
   Genes: Slc7a6 and Slc3a2

137. Y+LAT2 Utilized transport (r1690)
   l-methionine [cytosol] + sodium [extracellular space] + l-alanine [extracellular space] => l-alanine [cytosol] + sodium [cytosol] + l-methionine [extracellular space]
   Genes: Slc7a6 and Slc3a2

138. Y+LAT2 Utilized transport (r1763)
   l-alanine [cytosol] + sodium [extracellular space] + l-phenylalanine [extracellular space] => l-phenylalanine [cytosol] + sodium [cytosol] + l-alanine [extracellular space]
   Genes: Slc7a6 and Slc3a2

139. Y+LAT2 Utilized transport (r1691)
   l-tryptophan [cytosol] + sodium [extracellular space] + l-alanine [extracellular space] => l-alanine [cytosol] + sodium [cytosol] + l-tryptophan [extracellular space]
   Genes: Slc7a6 and Slc3a2

140. Y+LAT2 Utilized transport (r1778)
   l-alanine [cytosol] + sodium [extracellular space] + l-tyrosine [extracellular space] => l-tyrosine [cytosol] + sodium [cytosol] + l-alanine [extracellular space]
   Genes: Slc7a6 and Slc3a2

141. Y+LAT2 Utilized transport (r1692)
   l-phenylalanine [cytosol] + sodium [extracellular space] + l-alanine [extracellular space] => l-alanine [cytosol] + sodium [cytosol] + l-phenylalanine [extracellular space]
   Genes: Slc7a6 and Slc3a2

142. Y+LAT2 Utilized transport (r1808)
   l-alanine [cytosol] + l-leucine [extracellular space] + sodium [extracellular space] => l-leucine [cytosol] + sodium [cytosol] + l-alanine [extracellular space]
   Genes: Slc7a6 and Slc3a2

143. Y+LAT2 Utilized transport (r1693)
   l-tyrosine [cytosol] + sodium [extracellular space] + l-alanine [extracellular space] => l-alanine [cytosol] + sodium [cytosol] + l-tyrosine [extracellular space]
   Genes: Slc7a6 and Slc3a2

144. Y+LAT2 Utilized transport (r1823)
   l-alanine [cytosol] + sodium [extracellular space] + l-proline [extracellular space] => l-proline [cytosol] + sodium [cytosol] + l-alanine [extracellular space]
   Genes: Slc7a6 and Slc3a2

145. Y+LAT2 Utilized transport (r1695)
   l-leucine [cytosol] + sodium [extracellular space] + l-alanine [extracellular space] => l-alanine [cytosol] + l-leucine [extracellular space] + sodium [cytosol]
   Genes: Slc7a6 and Slc3a2

146. Y+LAT2 Utilized transport (r1853)
   l-alanine [cytosol] + sodium [extracellular space] + l-valine [extracellular space] => l-valine [cytosol] + sodium [cytosol] + l-alanine [extracellular space]
   Genes: Slc7a6 and Slc3a2

147. Y+LAT2 Utilized transport (r1696)
   l-proline [cytosol] + sodium [extracellular space] + l-alanine [extracellular space] => l-alanine [cytosol] + sodium [cytosol] + l-proline [extracellular space]
   Genes: Slc7a6 and Slc3a2

148. Y+LAT2 Utilized transport (r1883)
   l-alanine [cytosol] + sodium [extracellular space] + l-homoserine [extracellular space] => l-homoserine [cytosol] + sodium [cytosol] + l-alanine [extracellular space]
   Genes: Slc7a6 and Slc3a2

149. Y+LAT2 Utilized transport (r1698)
   l-valine [cytosol] + sodium [extracellular space] + l-alanine [extracellular space] => l-alanine [cytosol] + sodium [cytosol] + l-valine [extracellular space]
   Genes: Slc7a6 and Slc3a2

150. Y+LAT2 Utilized transport (r1898)
   l-alanine [cytosol] + sodium [extracellular space] + l-isoleucine [extracellular space] => l-isoleucine [cytosol] + sodium [cytosol] + l-alanine [extracellular space]
   Genes: Slc7a6 and Slc3a2

151. Y+LAT2 Utilized transport (r1700)
   l-homoserine [cytosol] + sodium [extracellular space] + l-alanine [extracellular space] => l-alanine [cytosol] + sodium [cytosol] + l-homoserine [extracellular space]
   Genes: Slc7a6 and Slc3a2

152. Amino Acid-Polyamine-Organocation (APC) TCDB:2.A.3.8.15 (r1993)
   l-alanine [cytosol] + l-lysinium(1+) [extracellular space] => l-lysinium(1+) [cytosol] + l-alanine [extracellular space]
   Genes: (Slc7a6 or Slc7a9) and Slc3a2

153. Y+LAT2 Utilized transport (r1701)
   l-isoleucine [cytosol] + sodium [extracellular space] + l-alanine [extracellular space] => l-alanine [cytosol] + sodium [cytosol] + l-isoleucine [extracellular space]
   Genes: Slc7a6 and Slc3a2

154. Amino Acid-Polyamine-Organocation (APC) TCDB:2.A.3.8.15 (r2009)
   l-alanine [cytosol] + l-argininium(1+) [extracellular space] => l-argininium(1+) [cytosol] + l-alanine [extracellular space]
   Genes: (Slc7a6 or Slc7a9) and Slc3a2

155. Y+LAT2 Utilized transport (r1917)
   l-lysinium(1+) [cytosol] + sodium [extracellular space] + l-alanine [extracellular space] => l-alanine [cytosol] + sodium [cytosol] + l-lysinium(1+) [extracellular space]
   Genes: Slc7a6 and Slc3a2

156. Amino Acid-Polyamine-Organocation (APC) TCDB:2.A.3.8.15 (r2041)
   l-alanine [cytosol] + l-histidine [extracellular space] => l-histidine [cytosol] + l-alanine [extracellular space]
   Genes: (Slc7a6 or Slc7a9) and Slc3a2

157. Y+LAT2 Utilized transport (r1918)
   l-argininium(1+) [cytosol] + sodium [extracellular space] + l-alanine [extracellular space] => l-alanine [cytosol] + sodium [cytosol] + l-argininium(1+) [extracellular space]
   Genes: Slc7a6 and Slc3a2

158. Amino Acid-Polyamine-Organocation (APC) TCDB:2.A.3.8.15 (r2057)
   l-alanine [cytosol] + l-citrulline [extracellular space] => l-citrulline [cytosol] + l-alanine [extracellular space]
   Genes: (Slc7a6 or Slc7a9) and Slc3a2

159. Y+LAT2 Utilized transport (r1919)
   ornithine [cytosol] + sodium [extracellular space] + l-alanine [extracellular space] => l-alanine [cytosol] + ornithine [extracellular space] + sodium [cytosol]
   Genes: Slc7a6 and Slc3a2

160. Y+LAT2 Utilized transport (r1664)
   ornithine [cytosol] + l-lysinium(1+) [extracellular space] <=> ornithine [extracellular space] + l-lysinium(1+) [cytosol]
   Genes: Slc7a6 and Slc3a2

161. Arginine/Lysine exchanger (Arg in) (ARGLYSex)
   l-lysinium(1+) [cytosol] + l-argininium(1+) [extracellular space] <=> l-argininium(1+) [cytosol] + l-lysinium(1+) [extracellular space]
   Genes: (Slc7a6 and Slc3a2) or (Slc7a9 and Slc3a1)

162. Y+LAT2 Utilized transport (r1667)
   ornithine [cytosol] + l-argininium(1+) [extracellular space] <=> l-argininium(1+) [cytosol] + ornithine [extracellular space]
   Genes: Slc7a6 and Slc3a2

163. Y+LAT2 Utilized transport (r1668)
   l-histidine [cytosol] + sodium [extracellular space] + l-argininium(1+) [extracellular space] <=> l-argininium(1+) [cytosol] + sodium [cytosol] + l-histidine [extracellular space]
   Genes: Slc7a6 and Slc3a2

164. Y+LAT2 Utilized transport (r1669)
   l-citrulline [cytosol] + l-argininium(1+) [extracellular space] <=> l-argininium(1+) [cytosol] + l-citrulline [extracellular space]
   Genes: Slc7a6 and Slc3a2

165. Y+LAT2 Utilized transport (r1913)
   l-argininium(1+) [cytosol] + glycine [extracellular space] + sodium [extracellular space] => glycine [cytosol] + sodium [cytosol] + l-argininium(1+) [extracellular space]
   Genes: Slc7a6 and Slc3a2

166. Transport by Y+Lat-2 into Extracellular Space (ARGN1ASPMDte)
   n1-acetylspermidine [cytosol] + l-argininium(1+) [extracellular space] => l-argininium(1+) [cytosol] + n(1)-acetylspermidine [extracellular space]
   Genes: Slc7a6 and Slc3a2

167. Y+LAT2 Utilized transport (r1923)
   l-argininium(1+) [cytosol] + sodium [extracellular space] + l-glutamine [extracellular space] <=> l-glutamine [cytosol] + sodium [cytosol] + l-argininium(1+) [extracellular space]
   Genes: Slc7a6 and Slc3a2

168. Y+LAT2 Utilized transport (r1933)
   l-argininium(1+) [cytosol] + sodium [extracellular space] + l-methionine [extracellular space] <=> l-methionine [cytosol] + sodium [cytosol] + l-argininium(1+) [extracellular space]
   Genes: Slc7a6 and Slc3a2

169. Y+LAT2 Utilized transport (r1953)
   l-argininium(1+) [cytosol] + l-cysteine [extracellular space] + sodium [extracellular space] <=> l-cysteine [cytosol] + sodium [cytosol] + l-argininium(1+) [extracellular space]
   Genes: Slc7a6 and Slc3a2